Propanoate metabolism in Levilactobacillus brevis
Subsystem of Lactobacillus brevis strain D6 (Tjmoutinho/Lactobacillus), a genome-scale metabolic model of Levilactobacillus brevis. It holds 7 reactions and 11 genes.
The model file names no subsystems; reactions are grouped by the subsystem or pathway that their identifiers have in BiGG, VMH, KEGG or MetaCyc, so a group may be only a fragment of its pathway.

1. Propane-1,2-diol hydro-lyase, EC 4.2.1.28
   1,2-Propanediol => H2O + Propanal  (cytosol)
   Genes: 1580__SBML_DOT@SBML_DOT__peg_._359 or 1580__SBML_DOT@SBML_DOT__peg_._357 or 1580__SBML_DOT@SBML_DOT__peg_._358

2. Propane-1,3-diol:NAD+ 1-oxidoreductase, EC 1.1.1.1, 1.1.1.202
   NADH + H+ + Propanal <=> NAD + Optal  (cytosol)
   Genes: 1580__SBML_DOT@SBML_DOT__peg_._493

3. ATP:propanoate phosphotransferase, EC 2.7.2.1, 2.7.2.15
   ATP + Propionate <=> ADP + Propionyl phosphate  (cytosol)
   Genes: (1580__SBML_DOT@SBML_DOT__peg_._1901 or 1580__SBML_DOT@SBML_DOT__peg_._2729) or 1580__SBML_DOT@SBML_DOT__peg_._345

4. propanoyl-CoA:phosphate propanoyltransferase, EC 2.3.1.-, 2.3.1.222, 2.3.1.8
   Phosphate + Propionyl-CoA <=> CoA + Propionyl phosphate  (cytosol)
   Genes: 1580__SBML_DOT@SBML_DOT__peg_._1490

5. (S)-Methylmalonyl-CoA hydrolase, EC 3.1.2.17
   H2O + D-methylmalonyl-CoA <=> CoA + H+ + Methylmalonate  (cytosol)
   Genes: 1580__SBML_DOT@SBML_DOT__peg_._2094

6. 2-Hydroxybutyrate:NAD+ oxidoreductase, EC 1.1.1.27
   NAD + 2-Hydroxybutyrate <=> NADH + H+ + 2-Oxobutyrate  (cytosol)
   Genes: 1580__SBML_DOT@SBML_DOT__peg_._1314 or 1580__SBML_DOT@SBML_DOT__peg_._2292

7. propanoyl-CoA:formate C-propanoyltransferase, EC 2.3.1.-, 2.3.1.54
   CoA + 2-Oxobutyrate => Formate + Propionyl-CoA  (cytosol)

Genes: 1580__SBML_DOT@SBML_DOT__peg_._359, 1580__SBML_DOT@SBML_DOT__peg_._357, 1580__SBML_DOT@SBML_DOT__peg_._358, 1580__SBML_DOT@SBML_DOT__peg_._1490, 1580__SBML_DOT@SBML_DOT__peg_._1901, 1580__SBML_DOT@SBML_DOT__peg_._2729, 1580__SBML_DOT@SBML_DOT__peg_._345, 1580__SBML_DOT@SBML_DOT__peg_._2094, 1580__SBML_DOT@SBML_DOT__peg_._493, 1580__SBML_DOT@SBML_DOT__peg_._1314, 1580__SBML_DOT@SBML_DOT__peg_._2292